EMBL GEMs Bradyrhizobium japonicum USDA 6: Amino acids and related molecules
Organism: Bradyrhizobium japonicum USDA 6
13 reactions and 10 genes.
The model file names no subsystems; reactions are grouped by the subsystem or pathway that their identifiers have in BiGG, VMH, KEGG or MetaCyc, so a group may be only a fragment of its pathway.

- L-Arginine + H2O => Urea + L Ornithine in the cytosol. Arginase (EC 3.5.3.1), encoded by WP_014493709.1.
- Carbamoyl phosphate + L Ornithine <=> L-Citrulline + H+ + Phosphate in the cytosol. Ornithine carbamoyltransferase (EC 2.1.3.3), encoded by argF.
- 2-Oxoglutarate + L Ornithine => L-Glutamate + L-Glutamate 5-semialdehyde in the cytosol. Ornithine transaminase (EC 2.6.1.13), encoded by WP_014496968.1.
- L-Glutamate + 3-(Imidazol-4-yl)-2-oxopropyl phosphate => 2-Oxoglutarate + H+ + L-Histidinol phosphate in the cytosol. Histidinol phosphate transaminase (EC 2.6.1.9), encoded by WP_014490810.1 or WP_014491666.1.
- (R)-2,3-Dihydroxy-3-methylpentanoate => H2O + R 2 Oxo 3 methylpentanoate in the cytosol. Dihydroxy acid dehydratase  2 3 dihydroxy 3 methylpentanoate, encoded by WP_014490536.1.
- H2O + L-Isoleucine + Nicotinamide adenine dinucleotide <=> H+ + Nicotinamide adenine dinucleotide - reduced + Ammonium + R 2 Oxo 3 methylpentanoate in the cytosol. Isoleucine dehydrogenase (EC 1.4.1.20, 1.4.1.9), no gene assigned.
- Reduced glutathione + H2O <=> Cys-Gly + L-Glutamate in the extracellular space. Gamma glutamyltransferase (EC 3.4.19, 3.4.19.13), encoded by WP_014490944.1.
- D-erythro-1-(Imidazol-4-yl)glycerol 3-phosphate + H+ => H2O + 3-(Imidazol-4-yl)-2-oxopropyl phosphate in the cytosol. Imidazoleglycerol phosphate dehydratase (EC 4.2.1.19), encoded by WP_014490808.1.
- H2O + S-Ribosyl-L-homocysteine => L-Homocysteine + D-Ribose in the cytosol. 5 deoxyribos 5 ylhomocysteinase (EC 4.4.1.21), no gene assigned.
- O-Succinyl-L-homoserine + Methanethiol => H+ + L-Methionine + Succinate in the cytosol. O succinylhomoserine lyase  methanethiol (EC 4.2.99.9), no gene assigned.
- Hydrogen peroxide + L-Methionine => H2O + L methionine R oxide in the cytosol. L methionine R oxide  H2O2, encoded by WP_014492504.1.
- Reduced thioredoxin + L methionine R oxide => H2O + L-Methionine + Oxidized thioredoxin in the cytosol. L methionine R oxide reductase  trdrd, encoded by WP_014492504.1.
- L-Cysteine + H2O => H+ + Hydrogen sulfide + Ammonium + Pyruvate in the cytosol. Tryptophanase  L cysteine (EC 4.4.1.1, 4.4.1.28, 4.4.1.8), encoded by WP_014493926.1.

Genes: WP_014493709.1, WP_014490536.1, WP_014490944.1, WP_014490810.1, WP_014491666.1, WP_014490808.1, WP_014492504.1, argF, WP_014496968.1, WP_014493926.1